Tricarboxylic acid cycle and glyoxylate/dicarboxylate metabolism in Homo sapiens
Subsystem of blankName (saracardoso/Metabolic_Models), a genome-scale metabolic model of Homo sapiens. It holds 47 reactions and 53 genes.

1. MAR04111, EC 1.1.1.42
   H+ + oxalosuccinate -> AKG + CO2  (cytosol)
   Genes: IDH1 or IDH2
   Evidence: PMID 16489927, 9866202

2. MAR04112, EC 1.1.1.42
   H+ + oxalosuccinate -> AKG + CO2  (mitochondria)
   Genes: IDH1 or IDH2
   Evidence: PMID 16489927, 9866202

3. MAR04209, EC 1.2.4.2
   AKG + H+ + thiamin-PP -> 3-carboxy-1-hydroxypropyl-ThPP + CO2  (mitochondria)
   Genes: OGDH or DHTKD1 or OGDHL
   Evidence: PMID 10676873, 3207422

4. MAR06413, EC 1.2.4.2
   3-carboxy-1-hydroxypropyl-ThPP + lipoamide -> S-succinyldihydrolipoamide + thiamin-PP  (mitochondria)
   Genes: OGDH or DHTKD1 or OGDHL
   Evidence: PMID 10676873

5. MAR06414, EC 2.3.1.61
   CoA + S-succinyldihydrolipoamide <-> dihydrolipoamide + succinyl-CoA  (mitochondria)
   Genes: DLST
   Evidence: PMID 8076640, 9620315

6. MAR03787, EC 2.8.3.5
   acetoacetate + succinyl-CoA -> acetoacetyl-CoA + succinate  (mitochondria)
   Genes: OXCT1 or OXCT2
   Evidence: PMID 8751852 Closed in the default model.

7. MAR04147, EC 6.2.1.4
   CoA + GTP + succinate <-> GDP + Pi + succinyl-CoA  (mitochondria)
   Genes: (SUCLG1 and SUCLG2) or (SUCLA2 and SUCLG1)
   Evidence: PMID 2943604, 3422742, 3956747, 9765291

8. MAR04152, EC 6.2.1.5
   ADP + Pi + succinyl-CoA <-> ATP + CoA + succinate  (mitochondria)
   Genes: (SUCLG1 and SUCLG2) or (SUCLA2 and SUCLG1)
   Evidence: PMID 2943604, 3956747, 9765291

9. MAR04652, EC 1.3.5.1
   fumarate + ubiquinol <-> succinate + ubiquinone  (mitochondria)
   Genes: SDHA and SDHB and SDHC and SDHD
   Evidence: PMID 2843227

10. MAR08743, EC 1.3.5.1
   FADH2 + fumarate <-> FAD + succinate  (mitochondria)
   Genes: SDHA and SDHB and SDHC and SDHD

11. MAR05297, EC 1.2.4.2
   AKG + CoA + NAD+ -> CO2 + NADH + succinyl-CoA  (mitochondria)
   Genes: DLD and OGDH and DLST
   Evidence: PMID 18004749, 18206986, 3207422

12. MAR06411, EC 1.2.4.2
   AKG + H+ + lipoamide -> CO2 + S-succinyldihydrolipoamide  (mitochondria)
   Genes: OGDH or DHTKD1 or OGDHL
   Evidence: PMID 10676873

13. MAR04113, EC 1.1.1.42
   H+ + oxalosuccinate -> AKG + CO2  (peroxisome)
   Genes: IDH1 or IDH2
   Evidence: PMID 16489927, 9866202

14. MAR04149, EC 2.3.3.8
   ATP + citrate + CoA -> acetyl-CoA + ADP + OAA + Pi  (cytosol)
   Genes: ACLY
   Evidence: PMID 1371749, 7417478

15. MAR04139, EC 1.1.1.37
   H+ + NADH + OAA -> malate + NAD+  (cytosol)
   Genes: MDH1 or MDH1B
   Evidence: PMID 6625603, 7305925 Closed in the default model.

16. MAR04408, EC 4.2.1.2
   fumarate + H2O <-> malate  (cytosol)
   Genes: FH
   Evidence: PMID 7287666

17. MAR04410, EC 4.2.1.2
   fumarate + H2O <-> malate  (mitochondria)
   Genes: FH
   Evidence: PMID 7287666

18. MAR04141, EC 1.1.1.37
   H+ + NADH + OAA <-> malate + NAD+  (mitochondria)
   Genes: MDH2
   Evidence: PMID 6625603, 7305925

19. MAR04454, EC 4.2.1.3
   citrate <-> isocitrate  (cytosol)
   Genes: ACO1 or IREB2
   Evidence: PMID 15263083, 16511074

20. MAR00710, EC 1.1.1.42
   isocitrate + NADP+ -> AKG + CO2 + NADPH  (cytosol)
   Genes: IDH1 or IDH2
   Evidence: PMID 10521434, 15173171

21. MAR04585, EC 1.1.1.42
   H+ + NADPH + oxalosuccinate <-> isocitrate + NADP+  (cytosol)
   Genes: IDH1 or IDH2
   Evidence: PMID 10521434, 16489927, 9866202

22. MAR04458, EC 4.2.1.3
   cis-aconitate + H2O <-> citrate  (mitochondria)
   Genes: ACO2 or ACO1
   Evidence: PMID 15263083, 16511074

23. MAR04145, EC 2.3.3.1, 2.3.3.3
   citrate + CoA + H+ <-> acetyl-CoA + H2O + OAA  (mitochondria)
   Genes: CS
   Evidence: PMID 12549038

24. MAR04456, EC 4.2.1.3
   citrate <-> isocitrate  (mitochondria)
   Genes: ACO2 or ACO1
   Evidence: PMID 15263083, 16511074

25. MAR03957, EC 1.1.1.41
   isocitrate + NAD+ -> AKG + CO2 + NADH  (mitochondria)
   Genes: IDH3G or IDH3B or IDH3A

26. MAR03958, EC 1.1.1.42
   isocitrate + NADP+ -> AKG + CO2 + NADPH  (mitochondria)
   Genes: IDH1 or IDH2

27. MAR04586, EC 1.1.1.42
   H+ + NADPH + oxalosuccinate <-> isocitrate + NADP+  (mitochondria)
   Genes: IDH1 or IDH2
   Evidence: PMID 10521434, 16489927, 9866202

28. MAR04588, EC 1.1.1.42
   H+ + NADH + oxalosuccinate <-> isocitrate + NAD+  (mitochondria)
   Genes: IDH1 or IDH2
   Evidence: PMID 10521434, 16489927, 18484410, 9866202

29. MAR04589, EC 4.2.1.3
   cis-aconitate + H2O <-> isocitrate  (mitochondria)
   Genes: ACO2 or ACO1
   Evidence: PMID 15263083, 16511074

30. MAR05294, EC 4.1.-.-
   citrate -> acetate + OAA  (mitochondria)
   Genes: CLYBL
   Evidence: PMID 11741334

31. MAR04465, EC 1.1.1.79, 1.1.1.81
   H+ + hydroxypyruvate + NADPH -> glycerate + NADP+  (cytosol)
   Genes: GRHPR
   Evidence: PMID 2689175, 4835376, 8120891, 9463747

32. MAR08781
   ATP + glycerate -> 2-phospho-D-glycerate + ADP + H+  (cytosol) Closed in the default model.

33. MAR04587, EC 1.1.1.42
   H+ + NADPH + oxalosuccinate <-> isocitrate + NADP+  (peroxisome)
   Genes: IDH1 or IDH2
   Evidence: PMID 10521434, 16489927, 9866202

34. MAR07706, EC 1.1.3.15
   glycolate + O2 -> glyoxalate + H2O2  (peroxisome)
   Genes: HAO1 or HAO2 Closed in the default model.

35. MAR07704, EC 1.1.3.15
   glyoxalate + H2O + O2 -> H+ + H2O2 + oxalate  (peroxisome)
   Genes: HAO1 or HAO2 Closed in the default model.

36. MAR08772, EC 2.7.1.3
   ATP + D-xylulose -> ADP + D-xylulose-1-phosphate + H+  (cytosol)
   Genes: KHK

37. MAR08773, EC 4.1.2.13
   D-xylulose-1-phosphate <-> DHAP + glycolaldehyde  (cytosol)
   Genes: ALDOC or ALDOB or ALDOA or LOC112694756

38. MAR08775, EC 1.2.1.4, 1.2.1.5
   glycolaldehyde + H2O + NAD+ -> glycolate + 2 H+ + NADH  (cytosol)
   Genes: ALDH3B1 or ALDH3A2 or ALDH3A1 or ALDH3B2 or ALDH9A1 or ALDH7A1 or ALDH1A3

39. MAR08774
   H+ + hydroxypyruvate -> CO2 + glycolaldehyde  (cytosol) Closed in the default model.

40. MAR08777
   H+ + hydroxypyruvate -> CO2 + glycolaldehyde  (mitochondria) Closed in the default model.

41. MAR08778, EC 1.2.1.3
   glycolaldehyde + H2O + NAD+ -> glycolate + 2 H+ + NADH  (mitochondria)
   Genes: ALDH3A2 or ALDH2 or ALDH1B1 or ALDH9A1 or ALDH7A1 Closed in the default model.

42. MAR08779
   glyoxalate + H+ + NADPH -> glycolate + NADP+  (mitochondria)
   Genes: GRHPR

43. MAR08780, EC 1.1.1.27
   glyoxalate + H2O + NAD+ -> 2 H+ + NADH + oxalate  (cytosol)
   Genes: LDHB or UEVLD or LDHC or LDHAL6A or LDHD or LDHAL6B

44. MAR08782, EC 1.1.1.79, 1.1.1.81
   H+ + hydroxypyruvate + NADH -> glycerate + NAD+  (cytosol)
   Genes: GRHPR

45. Hydroxypyruvate Reductase (NADH), EC 1.1.1.27
   3 H+ + 2 hydroxypyruvate + NADH -> NAD+ + 2 (S)-Glycerate  (cytosol)
   Genes: (LDHB and LDHA) or LDHB or LDHA or LDHC or LDHAL6A or LDHD or LDHAL6B
   Evidence: PMID 14635115, 5635456

46. Malate Dehydrogenase, Peroxisomal
   NAD+ + malate <-> H+ + NADH + OAA  (peroxisome)
   Evidence: PMID 17173541

47. Citrate Lyase, EC 4.1.3.6
   citrate -> acetate + OAA  (cytosol)
   Genes: CLYBL
   Evidence: PMID 11741334

Genes: IDH1, IDH2, OXCT1, OXCT2, IDH3G, IDH3B, IDH3A, MDH1, MDH1B, MDH2, CS, SUCLG1, SUCLG2, SUCLA2, ACLY, OGDH, DHTKD1, OGDHL, FH, ACO1, IREB2, ACO2, GRHPR, SDHA, SDHB, SDHC, SDHD, CLYBL, DLD, DLST, HAO1, HAO2, KHK, ALDOC, ALDOB, ALDOA, LOC112694756, ALDH3B1, ALDH3A2, ALDH3A1, ALDH3B2, ALDH9A1, ALDH7A1, ALDH1A3, ALDH2, ALDH1B1, LDHB, UEVLD, LDHC, LDHAL6A, LDHD, LDHAL6B, LDHA